matlab (sysbiolux/ISB705MetabolicNetworkModeling): Pyrimidine synthesis
Organism: Homo sapiens
10 reactions and 6 genes.

1. Dihydoorotic Acid Dehydrogenase (Quinone 10)
   Ubiquinone-1 [mitochondrion] + "4,5-Dihydroorotic acid" [cytosol] => QH2 [mitochondrion] + Orotic acid [cytosol]
   Genes: DHODH
   MetaNetX MNXR97423

2. Orotate Phosphoribosyltransferase, EC 2.4.2.10
   Pyrophosphate + Orotidylic acid <=> Orotic acid + Phosphoribosyl pyrophosphate  (cytosol)
   Genes: UMPS
   KEGG R01870; MetaNetX MNXR102231

3. Nucleoside-Diphosphate Kinase
   Deoxyadenosine triphosphate + dTDP <=> dADP + Thymidine 5'-triphosphate  (cytosol)
   MetaNetX MNXR103447

4. Pyruvate Kinase, EC 2.7.1.40
   Hydrogen Ion + Phosphoenolpyruvic acid + dTDP <=> Pyruvic acid + Thymidine 5'-triphosphate  (cytosol)
   Genes: PKM

5. Thymidine Kinase
   dGTP + Deoxyuridine <=> Hydrogen Ion + dGDP + dUMP  (cytosol)
   MetaNetX MNXR103518

6. Aspartate Carbamoyltransferase (Reversible), EC 2.1.3.2
   L-Aspartic acid + Carbamoyl phosphate <=> Hydrogen Ion + Phosphate + Ureidosuccinic acid  (cytosol)
   Genes: CAD

7. Dihydroorotase, EC 3.5.2.3
   H2O + "4,5-Dihydroorotic acid" <=> Hydrogen Ion + Ureidosuccinic acid  (cytosol)
   Genes: CAD
   KEGG R01993; MetaNetX MNXR97428

8. Orotidine-5'-Phosphate Decarboxylase, EC 4.1.1.23
   Hydrogen Ion + Orotidylic acid => CO2 + Uridine 5'-monophosphate  (cytosol)
   Genes: UMPS
   KEGG R00965; MetaNetX MNXR102190

9. DTMP Kinase in Mitochondria, EC 2.7.4.12, 2.7.4.13, 2.7.4.9
   ATP + 5-Thymidylic acid => ADP + dTDP  (mitochondrion)
   Genes: DTYMK
   KEGG R02094; MetaNetX MNXR97804

10. Carbamoyl-Phosphate Synthase (Glutamine-Hydrolysing), EC 6.3.5.5
   H2O + 2 ATP + L-Glutamine + Hydrogen carbonate => 2 Hydrogen Ion + L-Glutamic acid + 2 ADP + Phosphate + Carbamoyl phosphate  (cytosol)
   Genes: CPS1 or CPS1
   KEGG R00575; MetaNetX MNXR96485

Genes: CAD, DHODH, UMPS, PKM, DTYMK, CPS1